AGORA2 Streptococcus pneumoniae England14 9: Vitamin B6 metabolism
Organism: Streptococcus pneumoniae England14 9
4 reactions and 5 genes.

1. 4-Hydroxy-L-threonine synthase (4HTHRS), EC 4.2.3.1
   H2O + O-Phospho-4-hydroxy-L-threonine => 4-Hydroxy-L-threonine + phosphate  (cytosol)
   Genes: CN75_RS12730

2. Erythrose 4-phosphate dehydrogenase (E4PD), EC 1.2.1.72
   D-Erythrose 4-phosphate + H2O + NAD+ <=> 4-Phospho-D-erythronate + 2 H+ + NADH  (cytosol)
   Genes: 1069625.3.1904.peg

3. Pyridoxine biosynthesis glutamine amidotransferase (PLPS), EC 2.4.2.-
   Glyceraldehyde 3-phosphate + L-glutamine + D-ribulose 5-phosphate(2-) => L-glutamate + 3 H2O + H+ + phosphate + Pyridoxal 5-phosphate  (cytosol)
   Genes: CN75_RS09750 or CN75_RS09755

4. Pyridoxal Kinase (PYDXK), EC 2.7.1.35
   ATP + Pyridoxal => ADP + H+ + Pyridoxal 5-phosphate  (cytosol)
   Genes: 1069625.3.1500_12.peg